AGORA2 Streptococcus pneumoniae SPAR55: Purine synthesis
Organism: Streptococcus pneumoniae SPAR55
11 reactions and 9 genes.

reaction | equation | compartment | EC | gene rule | PMID
ADSL1r: adenylsuccinate lyase | N6-(1,2-Dicarboxyethyl)-AMP <-> AMP + Fumarate | cytosol | 4.3.2.2 | SPAR55_RS13765 | -
ADSL2r: adenylosuccinate lyase | (S)-2-[5-Amino-1-(5-phospho-D-ribosyl)imidazole-4-carboxamido]succinate <-> 5-Amino-1-(5-Phospho-D-ribosyl)imidazole-4-carboxamide + Fumarate | cytosol | 4.3.2.2 | SPAR55_RS13765 | -
AICART: Phosphoribosylaminoimidazolecarboxamide Formyltransferase | 10-Formyltetrahydrofolate + 5-Amino-1-(5-Phospho-D-ribosyl)imidazole-4-carboxamide <-> 5-Formamido-1-(5-phospho-D-ribosyl)imidazole-4-carboxamide + 5,6,7,8-Tetrahydrofolate | cytosol | 2.1.2.3 | 1159211.3.2140_12.peg | -
IMPC: IMP Cyclohydrolase | H2O + IMP <-> 5-Formamido-1-(5-phospho-D-ribosyl)imidazole-4-carboxamide | cytosol | 2.1.2.3, 3.5.4.10 | 1159211.3.2140_12.peg | -
GLUPRT: Glutamine Phosphoribosyldiphosphate Amidotransferase | L-glutamine + H2O + 5-Phospho-alpha-D-ribose 1-diphosphate -> L-glutamate + Diphosphate + 5-Phospho-beta-D-ribosylamine | cytosol | 2.4.2.14 | 1159211.3.2136.peg | -
PRAGS: phosphoribosylglycinamide synthetase | ATP + Glycine + 5-Phospho-beta-D-ribosylamine -> ADP + N1-(5-Phospho-D-ribosyl)glycinamide + H+ + phosphate | cytosol | 6.3.4.13 | 1159211.3.2141.peg | -
GARFTi: phosphoribosylglycinamide formyltransferase, irreversible | 10-Formyltetrahydrofolate + N1-(5-Phospho-D-ribosyl)glycinamide -> N2-Formyl-N1-(5-phospho-D-ribosyl)glycinamide + H+ + 5,6,7,8-Tetrahydrofolate | cytosol | 2.1.2.2 | 1159211.3.2138_3.peg | -
PRFGS: Phosphoribosylformylglycinamidine Synthase | ATP + N2-Formyl-N1-(5-phospho-D-ribosyl)glycinamide + L-glutamine + H2O -> ADP + 2-(Formamido)-N1-(5-phospho-D-ribosyl)acetamidine + L-glutamate + H+ + phosphate | cytosol | 6.3.5.3 | 1159211.3.2135_5_6.peg or 1159211.3.2135_5_6.peg | -
PRAIS: phosphoribosylaminoimidazole synthase | ATP + 2-(Formamido)-N1-(5-phospho-D-ribosyl)acetamidine -> ADP + 5-amino-1-(5-phospho-D-ribosyl)imidazole + 2 H+ + phosphate | cytosol | 6.3.3.1 | 1159211.3.2137_8.peg | -
AIRC4: Phosphoribosylaminoimidazole carboxylase | 5-amino-1-(5-phospho-D-ribosyl)imidazole + ATP + Bicarbonate -> 5-amino-1-(5-phospho-D-ribosyl)imidazole-4-carboxylate + ADP + H+ + phosphate | cytosol | 4.1.1.21 | 1159211.3.2144_9.peg | -
PRASCSi: phosphoribosylaminoimidazolesuccinocarboxamide synthase | 5-amino-1-(5-phospho-D-ribosyl)imidazole-4-carboxylate + L-aspartate + ATP -> (S)-2-[5-Amino-1-(5-phospho-D-ribosyl)imidazole-4-carboxamido]succinate + ADP + H+ + phosphate | cytosol | 6.3.2.6 | 1159211.3.2133_10.peg | -